ATP-driven transport in an organism or community that the file does not name
Subsystem of SRR9219925.asm1 (Gibbons-Lab/2021_microbiome_course_data), a genome-scale metabolic model of an organism or community that the file does not name. It holds 12 reactions and 19 genes.
The model file names no subsystems; reactions are grouped by the subsystem or pathway that their identifiers have in BiGG, VMH, KEGG or MetaCyc, so a group may be only a fragment of its pathway.

- L-Arginine [extracellular space] + ATP [cytosol] + H2O [cytosol] -> ADP [cytosol] + L-Arginine [cytosol] + H+ [cytosol] + Phosphate [cytosol]. L-arginine transport via ABC system (EC 3.6.3.21), encoded by k141_141_10 or k141_141_9 or k141_225_7 or k141_29_73 or k141_308_17 or (k141_141_10 and k141_141_9) or (k141_141_10 and k141_141_8 and k141_141_9).
- L-Asparagine [extracellular space] + ATP [cytosol] + H2O [cytosol] -> ADP [cytosol] + L-Asparagine [cytosol] + H+ [cytosol] + Phosphate [cytosol]. L-asparagine transport via ABC system, encoded by k141_141_10 or k141_141_9 or k141_225_7 or k141_29_73 or k141_308_17.
- ATP [cytosol] + Glycine [extracellular space] + H2O [cytosol] -> ADP [cytosol] + Glycine [cytosol] + H+ [cytosol] + Phosphate [cytosol]. Glycine transport via ABC system, encoded by k141_141_10 or k141_141_9 or k141_225_7 or k141_29_73 or k141_308_17.
- ATP [cytosol] + H2O [cytosol] + L-Lysine [extracellular space] -> ADP [cytosol] + H+ [cytosol] + L-Lysine [cytosol] + Phosphate [cytosol]. L-lysine transport via ABC system (EC 3.6.3.21), encoded by k141_141_10 or k141_141_9 or k141_212_1 or k141_225_7 or k141_29_73 or k141_308_17.
- ATP [cytosol] + H2O [cytosol] + Sodium [extracellular space] -> ADP [cytosol] + H+ [cytosol] + Sodium [cytosol] + Phosphate [cytosol]. NAabc, encoded by k141_32_5 or k141_501_47 or k141_608_17.
- ATP [cytosol] + H2O [cytosol] + Nitrate [extracellular space] -> ADP [cytosol] + H+ [cytosol] + Nitrate [cytosol] + Phosphate [cytosol]. NO3abc, encoded by k141_276_8 or k141_97_20 or k141_97_21.
- ATP [cytosol] + H2O [cytosol] + L-Phenylalanine [extracellular space] -> ADP [cytosol] + H+ [cytosol] + L-Phenylalanine [cytosol] + Phosphate [cytosol]. PHEabc, encoded by k141_141_10 or k141_141_9 or k141_225_7 or k141_29_73 or k141_308_17.
- ATP [cytosol] + H2O [cytosol] + Raffinose [extracellular space] -> ADP [cytosol] + H+ [cytosol] + Phosphate [cytosol] + Raffinose [cytosol]. Raffinose transport via ABC system (import), encoded by k141_229_19 and k141_475_10.
- ATP [cytosol] + H2O [cytosol] + L-Serine [extracellular space] -> ADP [cytosol] + H+ [cytosol] + Phosphate [cytosol] + L-Serine [cytosol]. L-serine transport via ABC system, encoded by k141_141_10 or k141_141_9 or k141_225_7 or k141_29_73 or k141_308_17.
- ATP [cytosol] + H2O [cytosol] + L-Threonine [extracellular space] -> ADP [cytosol] + H+ [cytosol] + Phosphate [cytosol] + L-Threonine [cytosol]. L-threonine transport via ABC system, encoded by k141_141_10 or k141_141_9 or k141_225_7 or k141_29_73 or k141_308_17 or (k141_141_49 and k141_141_50 and k141_141_51 and k141_141_52).
- ATP [cytosol] + H2O [cytosol] + L-Tryptophan [extracellular space] -> ADP [cytosol] + H+ [cytosol] + Phosphate [cytosol] + L-Tryptophan [cytosol]. TRPabc, encoded by k141_141_10 or k141_141_9 or k141_225_7 or k141_29_73 or k141_308_17.
- ATP [cytosol] + H2O [cytosol] + L-Tyrosine [extracellular space] -> ADP [cytosol] + H+ [cytosol] + Phosphate [cytosol] + L-Tyrosine [cytosol]. TYRabc, encoded by k141_141_10 or k141_141_9 or k141_225_7 or k141_29_73 or k141_308_17.